Biosynthesis of secondary metabolites - Aspergillus puulaauensis (part 3 of 3)
KEGG pathway apuu01110
Organism: Aspergillus puulaauensis (Eukaryotes > Fungi > Ascomycetes > Eurotiomycetes)
Projected from a reference pathway through KEGG orthologs, so not all of it need apply to this organism.

[Further reactions]
  N-Methylputrescine <=> 1-Methylpyrrolinium. N-Methylputrescine + Oxygen + H+ <=> 1-Methylpyrrolinium + Hydrogen peroxide + Ammonia (R04027, EC 1.4.3.21). Catalysed by primary-amine oxidase: APUU_30202A, APUU_41067A, APUU_60666S, APUU_60808A, APUU_61070S, APUU_61292A, CAO1.
  S-Adenosylmethioninamine + Putrescine <=> Spermidine. S-Adenosylmethioninamine + Putrescine <=> 5'-Methylthioadenosine + Spermidine (R01920, EC 2.5.1.16). Catalysed by spermidine synthase: SPE3 (APUU_11336A).
  sn-Glycerol 3-phosphate <=> Glycerone phosphate. sn-Glycerol 3-phosphate + NAD+ <=> Glycerone phosphate + NADH + H+ (R00842, EC 1.1.1.8). Catalysed by glycerol-3-phosphate dehydrogenase (NAD+): GPD1 (APUU_11749A).
  sn-Glycerol 3-phosphate <=> Glycerone phosphate. sn-Glycerol 3-phosphate + FAD <=> Glycerone phosphate + FADH2 (R00848, EC 1.1.5.3). Catalysed by glycerol-3-phosphate dehydrogenase: GUT2 (APUU_50303S).
  sn-Glycerol 3-phosphate <=> 1-Acyl-sn-glycerol 3-phosphate. sn-Glycerol 3-phosphate + Acyl-CoA <=> 1-Acyl-sn-glycerol 3-phosphate + CoA (R00851, EC 2.3.1.15). Catalysed by glycerol-3-phosphate O-acyltransferase / dihydroxyacetone phosphate acyltransferase: APUU_40958S.
  D-Ribulose 5-phosphate <=> D-Xylulose 5-phosphate (R01529, EC 5.1.3.1). Catalysed by ribulose-phosphate 3-epimerase: RPE1 (APUU_80361S).
  4-Hydroxy-3-polyprenylbenzoate <=> 3,4-Dihydroxy-5-polyprenylbenzoate. 4-Hydroxy-3-polyprenylbenzoate + 2 Reduced [2Fe-2S] ferredoxin + Oxygen + 2 H+ <=> 3,4-Dihydroxy-5-polyprenylbenzoate + 2 Oxidized [2Fe-2S] ferredoxin + H2O (R08770, EC 1.14.15.45). Catalysed by 4-hydroxy-3-polyprenylbenzoate 5-hydroxylase / 2-methoxy-6-polyprenylphenol 4-hydroxylase: COQ6 (APUU_60287A).
  3,4-Dihydroxy-5-polyprenylbenzoate <=> 3-Methoxy-4-hydroxy-5-polyprenylbenzoate. 3,4-Dihydroxy-5-polyprenylbenzoate + S-Adenosyl-L-methionine <=> 3-Methoxy-4-hydroxy-5-polyprenylbenzoate + S-Adenosyl-L-homocysteine (R08771, EC 2.1.1.114). Catalysed by polyprenyldihydroxybenzoate methyltransferase / 3-demethylubiquinol 3-O-methyltransferase: COQ3 (APUU_21053A).
  3-Methoxy-4-hydroxy-5-polyprenylbenzoate <=> 2-Polyprenyl-6-methoxyphenol. 3-Methoxy-4-hydroxy-5-polyprenylbenzoate <=> 2-Polyprenyl-6-methoxyphenol + CO2 (R08772, EC 4.1.1.130). Catalysed by 4-hydroxy-3-methoxy-5-polyprenylbenzoate decarboxylase: COQ4 (APUU_31140A).
  2-Polyprenyl-6-methoxyphenol <=> 2-Polyprenyl-6-methoxy-1,4-benzoquinone. 2-Polyprenyl-6-methoxyphenol + Oxygen <=> 2-Polyprenyl-6-methoxy-1,4-benzoquinone + H2O (R08773, EC 1.14.13.-). Catalysed by 4-hydroxy-3-polyprenylbenzoate 5-hydroxylase / 2-methoxy-6-polyprenylphenol 4-hydroxylase: COQ6.
  2-Polyprenyl-6-methoxy-1,4-benzoquinone <=> 2-Polyprenyl-3-methyl-6-methoxy-1,4-benzoquinone. 2-Polyprenyl-6-methoxy-1,4-benzoquinone + S-Adenosyl-L-methionine <=> 2-Polyprenyl-3-methyl-6-methoxy-1,4-benzoquinone + S-Adenosyl-L-homocysteine (R08774). Catalysed by 2-methoxy-6-polyprenyl-1,4-benzoquinol methylase: COQ5.
  2-Polyprenyl-3-methyl-5-hydroxy-6-methoxy-1,4-benzoquinone <=> Ubiquinone. 2-Polyprenyl-3-methyl-5-hydroxy-6-methoxy-1,4-benzoquinone + S-Adenosyl-L-methionine <=> Ubiquinone + S-Adenosyl-L-homocysteine (R08781, EC 2.1.1.64). Catalysed by polyprenyldihydroxybenzoate methyltransferase / 3-demethylubiquinol 3-O-methyltransferase: COQ3.
  2-Polyprenyl-3-methyl-6-methoxy-1,4-benzoquinone <=> 2-Polyprenyl-3-methyl-5-hydroxy-6-methoxy-1,4-benzoquinone. 2-Polyprenyl-3-methyl-6-methoxy-1,4-benzoquinone + NADH + Oxygen <=> 2-Polyprenyl-3-methyl-5-hydroxy-6-methoxy-1,4-benzoquinone + NAD+ + H2O (R13408, EC 1.14.13.253). Catalysed by 3-demethoxyubiquinone 3-hydroxylase (NADH): APUU_70773A.
  D-Fructose 6-phosphate <=> D-Fructose 1,6-bisphosphate. ATP + D-Fructose 6-phosphate <=> ADP + D-Fructose 1,6-bisphosphate (R00756, EC 2.7.1.11). Catalysed by 6-phosphofructokinase 1: PFK1 (APUU_80934S).
  D-Fructose 1,6-bisphosphate <=> Glycerone phosphate + D-Glyceraldehyde 3-phosphate (R01068, EC 4.1.2.13). Catalysed by fructose-bisphosphate aldolase, class II: APUU_20676A, APUU_21189S, APUU_22160A, FBA1 (APUU_30689A), APUU_60131A.
  D-Glyceraldehyde 3-phosphate <=> Glycerone phosphate (R01015, EC 5.3.1.1). Catalysed by triosephosphate isomerase (TIM): APUU_10927S, TPI1 (APUU_12217S).
  D-Glyceraldehyde 3-phosphate <=> 3-Phospho-D-glyceroyl phosphate. D-Glyceraldehyde 3-phosphate + Orthophosphate + NAD+ <=> 3-Phospho-D-glyceroyl phosphate + NADH + H+ (R01061, EC 1.2.1.12). Catalysed by glyceraldehyde 3-phosphate dehydrogenase (phosphorylating): APUU_30035A, APUU_41506S.
  D-Glyceraldehyde 3-phosphate + D-Fructose 6-phosphate <=> D-Erythrose 4-phosphate + D-Xylulose 5-phosphate. D-Fructose 6-phosphate + D-Glyceraldehyde 3-phosphate <=> D-Erythrose 4-phosphate + D-Xylulose 5-phosphate (R01067, EC 2.2.1.1). Catalysed by transketolase: TKL1 (APUU_11335S).
  D-Glyceraldehyde 3-phosphate + Sedoheptulose 7-phosphate <=> D-Xylulose 5-phosphate + D-Ribose 5-phosphate. Sedoheptulose 7-phosphate + D-Glyceraldehyde 3-phosphate <=> D-Ribose 5-phosphate + D-Xylulose 5-phosphate (R01641, EC 2.2.1.1). Catalysed by transketolase: TKL1.
  D-Ribose 5-phosphate <=> 5-Phospho-alpha-D-ribose 1-diphosphate. ATP + D-Ribose 5-phosphate <=> AMP + 5-Phospho-alpha-D-ribose 1-diphosphate (R01049, EC 2.7.6.1). Catalysed by ribose-phosphate pyrophosphokinase: APUU_21092S, PRS5 (APUU_30344A), APUU_50047S, APUU_70241S.
  D-Ribose 5-phosphate <=> D-Ribulose 5-phosphate (R01056, EC 5.3.1.6). Catalysed by ribose 5-phosphate isomerase A: RKI1 (APUU_20846A); ribose 5-phosphate isomerase B: APUU_10926A.
  D-Glyceraldehyde 3-phosphate + Sedoheptulose 7-phosphate <=> D-Erythrose 4-phosphate + D-Fructose 6-phosphate. Sedoheptulose 7-phosphate + D-Glyceraldehyde 3-phosphate <=> D-Erythrose 4-phosphate + D-Fructose 6-phosphate (R08575, EC 2.2.1.2). Catalysed by transaldolase: TAL1 (APUU_11888A), APUU_40182A, APUU_51039S.
  D-Fructose 6-phosphate <=> D-Fructose 1,6-bisphosphate. D-Fructose 1,6-bisphosphate + H2O <=> D-Fructose 6-phosphate + Orthophosphate (R00762, EC 3.1.3.11). Catalysed by fructose-1,6-bisphosphatase I: FBP1 (APUU_40965S).
  L-2-Aminoadipate <=> 2-Oxoadipate. L-2-Aminoadipate + 2-Oxoglutarate <=> 2-Oxoadipate + L-Glutamate (R01939, EC 2.6.1.39). Catalysed by aromatic amino acid aminotransferase I / 2-aminoadipate transaminase: ARO8_2.
  2-Oxoadipate <=> Glutaryl-CoA. 2-Oxoadipate + CoA + NAD+ <=> Glutaryl-CoA + CO2 + NADH + H+ (R01933, EC 1.2.1.-). Catalysed by dihydrolipoyl dehydrogenase: LPD1; 2-oxoglutarate dehydrogenase E2 component (dihydrolipoamide succinyltransferase): KGD2_1, KGD2_2.
  Glutaryl-CoA <=> Crotonoyl-CoA. Glutaryl-CoA + Electron-transferring flavoprotein <=> Crotonoyl-CoA + Reduced electron-transferring flavoprotein + CO2 (R02488, EC 1.3.8.6). Catalysed by glutaryl-CoA dehydrogenase: APUU_31179S.
  L-2-Aminoadipate <=> L-2-Aminoadipate adenylate. L-2-Aminoadipate + ATP <=> L-2-Aminoadipate adenylate + Diphosphate (R03098, EC 1.2.1.95). Catalysed by L-2-aminoadipate reductase: LYS2 (APUU_40975S).
  L-2-Aminoadipate adenylate <=> alpha-Aminoadipoyl-S-acyl enzyme. L-2-Aminoadipate adenylate + Holo-Lys2 <=> alpha-Aminoadipoyl-S-acyl enzyme + AMP (R04863, EC 1.2.1.95). Catalysed by L-2-aminoadipate reductase: LYS2.
  alpha-Aminoadipoyl-S-acyl enzyme <=> L-2-Aminoadipate 6-semialdehyde. alpha-Aminoadipoyl-S-acyl enzyme + NADPH + H+ <=> L-2-Aminoadipate 6-semialdehyde + Holo-Lys2 + NADP+ (R04390, EC 1.2.1.95). Catalysed by L-2-aminoadipate reductase: LYS2.
  N6-(L-1,3-Dicarboxypropyl)-L-lysine <=> L-Lysine. N6-(L-1,3-Dicarboxypropyl)-L-lysine + NAD+ + H2O <=> L-Lysine + 2-Oxoglutarate + NADH + H+ (R00715, EC 1.5.1.7). Catalysed by saccharopine dehydrogenase (NAD+, L-lysine forming): LYS1_2 (APUU_30693A).
  L-2-Aminoadipate 6-semialdehyde <=> N6-(L-1,3-Dicarboxypropyl)-L-lysine. N6-(L-1,3-Dicarboxypropyl)-L-lysine + NADP+ + H2O <=> L-Glutamate + L-2-Aminoadipate 6-semialdehyde + NADPH + H+ (R02315, EC 1.5.1.10). Catalysed by saccharopine dehydrogenase (NADP+, L-glutamate forming): LYS3 (APUU_40960S).
  Cephalosporin C <=> (7R)-7-(5-Carboxy-5-oxopentanoyl)aminocephalosporinate. Cephalosporin C + H2O + Oxygen <=> (7R)-7-(5-Carboxy-5-oxopentanoyl)aminocephalosporinate + Ammonia + Hydrogen peroxide (R07400, EC 1.4.3.3). Catalysed by D-amino-acid oxidase: APUU_11970A, APUU_12300A, APUU_20065S, APUU_20154A, APUU_40254A, APUU_50261A.
  S-Adenosyl-L-methionine <=> S-Adenosylmethioninamine. S-Adenosyl-L-methionine + H+ <=> S-Adenosylmethioninamine + CO2 (R00178, EC 4.1.1.50). Catalysed by S-adenosylmethionine decarboxylase: SPE2 (APUU_60621S).
  L-Arginine <=> Urea + L-Ornithine. L-Arginine + H2O <=> L-Ornithine + Urea (R00551, EC 3.5.3.1). Catalysed by arginase: CAR1 (APUU_30657A), APUU_70129S.
  Urea <=> Urea-1-carboxylate. ATP + Urea + HCO3- <=> ADP + Orthophosphate + Urea-1-carboxylate (R00774, EC 6.3.4.6). Catalysed by urea/guanidine carboxylase: APUU_50920A.
  Prephenate <=> 3-(4-Hydroxyphenyl)pyruvate. Prephenate + NADP+ <=> 3-(4-Hydroxyphenyl)pyruvate + CO2 + NADPH + H+ (R01730, EC 1.3.1.13). Catalysed by prephenate dehydrogenase (NADP+): TYR1 (APUU_10998S).
  Isocitrate <=> 2-Oxoglutarate. Isocitrate + NAD+ <=> 2-Oxoglutarate + CO2 + NADH + H+ (R00709, EC 1.1.1.41). Catalysed by isocitrate dehydrogenase (NAD+): IDH1 (APUU_41180A), IDH2 (APUU_50783A).
  Isocitrate <=> Oxalosuccinate. Isocitrate + NADP+ <=> Oxalosuccinate + NADPH + H+ (R01899, EC 1.1.1.42). Catalysed by isocitrate dehydrogenase: IDP1 (APUU_30549S).
  Oxalosuccinate <=> 2-Oxoglutarate. Oxalosuccinate <=> 2-Oxoglutarate + CO2 (R00268, EC 1.1.1.42). Catalysed by isocitrate dehydrogenase: IDP1.
  (S)-Malate <=> Fumarate. (S)-Malate <=> Fumarate + H2O (R01082, EC 4.2.1.2). Catalysed by fumarate hydratase, class II: FUM1 (APUU_10445A).
  D-Glucose 1-phosphate <=> ADP-glucose. ADP-glucose + H2O <=> AMP + D-Glucose 1-phosphate (R00951, EC 3.6.1.21). Catalysed by ADP-sugar diphosphatase: APUU_80166S.
  D-Glucose 1-phosphate <=> alpha-D-Glucose 6-phosphate (R00959, EC 5.4.2.2). Catalysed by phosphoglucomutase: PGM2 (APUU_30702S), PGM3 (APUU_70796A).
  alpha-D-Glucose 6-phosphate <=> beta-D-Glucose 6-phosphate (R02739, EC 5.1.3.15, 5.3.1.9). Catalysed by glucose-6-phosphate 1-epimerase: APUU_21467A; glucose-6-phosphate isomerase: PGI1 (APUU_11126S).
  beta-D-Glucose 6-phosphate <=> D-Glucono-1,5-lactone 6-phosphate. beta-D-Glucose 6-phosphate + NADP+ <=> D-Glucono-1,5-lactone 6-phosphate + NADPH + H+ (R02736, EC 1.1.1.363, 1.1.1.49). Catalysed by glucose-6-phosphate 1-dehydrogenase: ZWF1 (APUU_30529S).
  D-Glucono-1,5-lactone 6-phosphate <=> 6-Phospho-D-gluconate. D-Glucono-1,5-lactone 6-phosphate + H2O <=> 6-Phospho-D-gluconate (R02035, EC 3.1.1.31). Catalysed by 6-phosphogluconolactonase: SOL1 (APUU_11836A).
  6-Phospho-D-gluconate <=> D-Ribulose 5-phosphate. 6-Phospho-D-gluconate + NADP+ <=> D-Ribulose 5-phosphate + CO2 + NADPH + H+ (R01528, EC 1.1.1.44). Catalysed by 6-phosphogluconate dehydrogenase: APUU_21378A, GND1 (APUU_40390A).
  6-Phospho-D-gluconate <=> D-Ribulose 5-phosphate. 6-Phospho-D-gluconate + NAD+ <=> D-Ribulose 5-phosphate + CO2 + NADH + H+ (R10221, EC 1.1.1.343). Catalysed by 6-phosphogluconate dehydrogenase: APUU_21378A, GND1.
  beta-D-Glucose 6-phosphate <=> D-Glucono-1,5-lactone 6-phosphate. beta-D-Glucose 6-phosphate + NAD+ <=> D-Glucono-1,5-lactone 6-phosphate + NADH + H+ (R10907, EC 1.1.1.363). Catalysed by glucose-6-phosphate 1-dehydrogenase: ZWF1.
  alpha-D-Glucose 6-phosphate <=> beta-D-Fructose 6-phosphate (R02740, EC 5.3.1.9). Catalysed by glucose-6-phosphate isomerase: PGI1.
  alpha-D-Glucose 6-phosphate <=> D-Fructose 6-phosphate (R13199, EC 5.3.1.9). Catalysed by glucose-6-phosphate isomerase: PGI1.
  D-Glucose 1-phosphate <=> D-Glucose 6-phosphate (R08639, EC 5.4.2.2). Catalysed by phosphoglucomutase: PGM2, PGM3.
  D-Glucose 6-phosphate <=> D-Glucose. ATP + D-Glucose <=> ADP + D-Glucose 6-phosphate (R00299, EC 2.7.1.1). Catalysed by hexokinase: GLK1 (APUU_10423A), APUU_60503A, APUU_80043S, HXK1 (APUU_80588S).
  D-Glucono-1,5-lactone <=> D-Gluconic acid. D-Glucono-1,5-lactone + H2O <=> D-Gluconic acid (R01519, EC 3.1.1.17). Catalysed by gluconolactonase: APUU_20389A, APUU_22064S, APUU_61095S.
  D-Gluconic acid <=> 6-Phospho-D-gluconate. ATP + D-Gluconic acid <=> ADP + 6-Phospho-D-gluconate (R01737, EC 2.7.1.12). Catalysed by gluconokinase: APUU_60232A.
  D-Glucose 6-phosphate <=> D-Fructose 6-phosphate (R00771, EC 5.3.1.9). Catalysed by glucose-6-phosphate isomerase: PGI1.
  D-Glucose 6-phosphate <=> 1D-myo-Inositol 3-phosphate (R07324, EC 5.5.1.4). Catalysed by myo-inositol-1-phosphate synthase: INO1 (APUU_80285A).
  1D-myo-Inositol 3-phosphate <=> myo-Inositol. 1D-myo-Inositol 3-phosphate + H2O <=> myo-Inositol + Orthophosphate (R01187, EC 3.1.3.25). Catalysed by myo-inositol-1(or 4)-monophosphatase: APUU_50618A.
  myo-Inositol <=> 2,4,6/3,5-Pentahydroxycyclohexanone. myo-Inositol + NAD+ <=> 2,4,6/3,5-Pentahydroxycyclohexanone + NADH + H+ (R01183, EC 1.1.1.18). Catalysed by myo-inositol 2-dehydrogenase / D-chiro-inositol 1-dehydrogenase: APUU_10590S, APUU_11029S, APUU_20764S, APUU_60784S.
  Starch <=> D-Glucose 1-phosphate. Starch + Orthophosphate <=> Amylose + D-Glucose 1-phosphate (R02111, EC 2.4.1.1). Catalysed by glycogen phosphorylase: GPH1 (APUU_50770S); glycogen debranching enzyme: APUU_11748A.
  Starch <=> Maltose + Dextrin. Starch <=> Dextrin + Maltose (R02112, EC 3.2.1.1). Catalysed by alpha-amylase: APUU_10535A, APUU_20748S, APUU_20749S, APUU_21031A, APUU_30795S, APUU_50939A, APUU_51289S, APUU_70705S.
  Maltodextrin <=> Maltose. Maltodextrin + H2O <=> Maltose (R11262, EC 3.2.1.1). Catalysed by alpha-amylase: APUU_10535A, APUU_20748S, APUU_20749S, APUU_21031A, APUU_30795S, APUU_50939A, APUU_51289S, APUU_70705S.
  alpha,alpha-Trehalose <=> D-Glucose. alpha,alpha-Trehalose + H2O <=> 2 D-Glucose (R00010, EC 3.2.1.28). Catalysed by alpha,alpha-trehalase: NTH1 (APUU_41005A); alpha,alpha-trehalase: APUU_50200A.
  L-Homoserine <=> O-Succinyl-L-homoserine. Succinyl-CoA + L-Homoserine <=> CoA + O-Succinyl-L-homoserine (R01777, EC 2.3.1.46). Catalysed by homoserine O-acetyltransferase/O-succinyltransferase: MET2 (APUU_20541A), APUU_61144A.
  O-Succinyl-L-homoserine <=> Succinate + L-Cystathionine. O-Succinyl-L-homoserine + L-Cysteine <=> L-Cystathionine + Succinate (R03260, EC 2.5.1.48). Catalysed by cystathionine gamma-synthase: APUU_10331S, APUU_31498S.
  Succinate <=> Succinyl-CoA. GTP + Succinate + CoA <=> GDP + Orthophosphate + Succinyl-CoA (R00432, EC 6.2.1.4). Catalysed by succinyl-CoA synthetase alpha subunit: TCA8 (APUU_20631S), APUU_50547A, APUU_61438S; succinyl-CoA synthetase beta subunit: APUU_61437A, TCA9 (APUU_80662S).
  Succinate <=> Succinyl-CoA. ITP + Succinate + CoA <=> IDP + Orthophosphate + Succinyl-CoA (R00727, EC 6.2.1.4). Catalysed by succinyl-CoA synthetase alpha subunit: TCA8, APUU_50547A, APUU_61438S; succinyl-CoA synthetase beta subunit: APUU_61437A, TCA9.
  Succinate <=> Fumarate. Quinone + Succinate <=> Hydroquinone + Fumarate (R02164, EC 1.3.5.1). Catalysed by succinate dehydrogenase (ubiquinone) flavoprotein subunit: SDH1 (APUU_30639S); succinate dehydrogenase (ubiquinone) iron-sulfur subunit: SDH2 (APUU_20674S); succinate dehydrogenase (ubiquinone) cytochrome b560 subunit: APUU_20405S; succinate dehydrogenase (ubiquinone) membrane anchor subunit: SDH4 (APUU_50912A).
  L-Threonine <=> Glycine. L-Threonine <=> Glycine + Acetaldehyde (R00751, EC 4.1.2.48). Catalysed by threonine aldolase: GLY1 (APUU_41638S), APUU_60150S, APUU_71188S, APUU_80389S.
  L-Threonine <=> 2-Oxobutanoate. L-Threonine <=> 2-Oxobutanoate + Ammonia (R00996, EC 4.3.1.19). Catalysed by threonine dehydratase: APUU_30210S, APUU_40561S, APUU_60164S; L-serine/L-threonine ammonia-lyase: APUU_40525S, APUU_60427A.
  Fe-coproporphyrin III <=> Coproporphyrin III. Fe-coproporphyrin III + 2 H+ <=> Coproporphyrin III + Fe2+ (R11329, EC 4.99.1.9). Catalysed by protoporphyrin/coproporphyrin ferrochelatase: HEM15.
  Aminofructose 6-phosphate <=> Iminoerythrose 4-phosphate. Aminofructose 6-phosphate + D-Ribose 5-phosphate <=> Iminoerythrose 4-phosphate + Sedoheptulose 7-phosphate (R06590, EC 2.2.1.1). Catalysed by transketolase: TKL1.
  Cadaverine <=> 5-Aminopentanal. Cadaverine + H2O + Oxygen <=> 5-Aminopentanal + Ammonia + Hydrogen peroxide (R06740, EC 1.4.3.21). Catalysed by primary-amine oxidase: APUU_30202A, APUU_41067A, APUU_60666S, APUU_60808A, APUU_61070S, APUU_61292A, CAO1.
  AMP <=> ADP. ADP + H2O <=> AMP + Orthophosphate (R00122, EC 3.6.1.5). Catalysed by Golgi apyrase: YND1.
  AMP <=> ADP. ATP + AMP <=> 2 ADP (R00127, EC 2.7.4.3). Catalysed by adenylate kinase: ADK1 (APUU_41240A); adenylate kinase: FAP7 (APUU_70442S).
  AMP <=> IMP. AMP + H2O <=> IMP + Ammonia (R00181, EC 3.5.4.6). Catalysed by AMP deaminase: AMD1 (APUU_21834A).
  IMP <=> 1-(5'-Phosphoribosyl)-5-formamido-4-imidazolecarboxamide. IMP + H2O <=> 1-(5'-Phosphoribosyl)-5-formamido-4-imidazolecarboxamide (R01127, EC 3.5.4.10). Catalysed by phosphoribosylaminoimidazolecarboxamide formyltransferase / IMP cyclohydrolase: ADE17 (APUU_70667S).
  IMP <=> Xanthosine 5'-phosphate. IMP + NAD+ + H2O <=> Xanthosine 5'-phosphate + NADH + H+ (R01130, EC 1.1.1.205). Catalysed by IMP dehydrogenase: APUU_40574A.
  Xanthosine <=> Xanthine. Xanthosine + Orthophosphate <=> Xanthine + alpha-D-Ribose 1-phosphate (R02297, EC 2.4.2.1). Catalysed by purine-nucleoside phosphorylase: APUU_10798A.
  AMP <=> ADP. Nucleoside triphosphate + AMP <=> NDP + ADP (R00333, EC 2.7.4.10). Catalysed by nucleoside-triphosphate--adenylate kinase: APUU_11868S.
  L-Asparagine <=> L-Aspartate. L-Asparagine + H2O <=> L-Aspartate + Ammonia (R00485, EC 3.5.1.1). Catalysed by L-asparaginase: APUU_11815S, APUU_21184S, APUU_31776S, APUU_40005S.
  Sulfate <=> Adenylyl sulfate. ATP + Sulfate <=> Diphosphate + Adenylyl sulfate (R00529, EC 2.7.7.4). Catalysed by sulfate adenylyltransferase: MET3 (APUU_31127S).
  L-Asparagine <=> L-Aspartate. ATP + L-Aspartate + L-Glutamine + H2O <=> AMP + Diphosphate + L-Asparagine + L-Glutamate (R00578, EC 6.3.5.4). Catalysed by asparagine synthase (glutamine-hydrolysing): APUU_10564A, APUU_50123S, ASN1 (APUU_70584S).
  N-Acetylornithine <=> L-Ornithine. N-Acetylornithine + H2O <=> Acetate + L-Ornithine (R00669, EC 3.5.1.16). Catalysed by acetylornithine deacetylase: APUU_41131A.
  (S)-Lactate <=> Pyruvate. (S)-Lactate + NAD+ <=> Pyruvate + NADH + H+ (R00703, EC 1.1.1.27). Catalysed by L-lactate dehydrogenase: APUU_10468A.
  Ethanol <=> Acetaldehyde. Ethanol + NADP+ <=> Acetaldehyde + NADPH + H+ (R00746, EC 1.1.1.2). Catalysed by alcohol dehydrogenase (NADP+): APUU_21185A, APUU_30497A, APUU_30709A, APUU_51535A, APUU_60130A, APUU_60797A.
  Ethanol <=> Acetaldehyde. Ethanol + NAD+ <=> Acetaldehyde + NADH + H+ (R00754, EC 1.1.1.1). Catalysed by S-(hydroxymethyl)glutathione dehydrogenase / alcohol dehydrogenase: FLD1 (APUU_60348S), FDH1_3 (APUU_80284S); alcohol dehydrogenase, propanol-preferring: ADH1_1 (APUU_11857S), APUU_12253A, APUU_20353A, ADH1_2 (APUU_20616A), APUU_21005A, ADH1_3 (APUU_31668A), APUU_40726A, APUU_41730A, APUU_51520A, APUU_51553S, APUU_51563S, APUU_60982S, APUU_61470A, APUU_71099S.
  5-Phosphoribosylamine <=> 5-Phospho-alpha-D-ribose 1-diphosphate. 5-Phosphoribosylamine + Diphosphate + L-Glutamate <=> L-Glutamine + 5-Phospho-alpha-D-ribose 1-diphosphate + H2O (R01072, EC 2.4.2.14). Catalysed by amidophosphoribosyltransferase: ADE4 (APUU_10614S).
  L-Leucine <=> 4-Methyl-2-oxopentanoate. L-Leucine + 2-Oxoglutarate <=> 4-Methyl-2-oxopentanoate + L-Glutamate (R01090, EC 2.6.1.42). Catalysed by branched-chain amino acid aminotransferase: APUU_10995S, APUU_11709S, APUU_20320S, BAT1.
  Butanoyl-CoA <=> Crotonoyl-CoA. Butanoyl-CoA + FAD <=> FADH2 + Crotonoyl-CoA (R01175, EC 1.3.3.6, 1.3.8.7). Catalysed by acyl-CoA oxidase: POX1; acyl-CoA dehydrogenase: APUU_10683S, APUU_20583A, APUU_70121S; short-chain 2-methylacyl-CoA dehydrogenase: APUU_50992A.
  alpha-D-Glucose <=> beta-D-Glucose (R01602, EC 5.1.3.3). Catalysed by aldose 1-epimerase: APUU_30365S, APUU_31471A.
  beta-D-Glucose <=> beta-D-Glucose 6-phosphate. ATP + beta-D-Glucose <=> ADP + beta-D-Glucose 6-phosphate (R01600, EC 2.7.1.1). Catalysed by hexokinase: GLK1, APUU_60503A, APUU_80043S, HXK1.
  Apo-[acyl-carrier protein] <=> Acyl-carrier protein. CoA + Apo-[acyl-carrier protein] <=> Adenosine 3',5'-bisphosphate + Acyl-carrier protein (R01625, EC 2.7.8.7). Catalysed by holo-[acyl-carrier protein] synthase: APUU_80710S.
  alpha-D-Glucose <=> alpha-D-Glucose 6-phosphate. ATP + alpha-D-Glucose <=> ADP + alpha-D-Glucose 6-phosphate (R01786, EC 2.7.1.1). Catalysed by hexokinase: GLK1, APUU_60503A, APUU_80043S, HXK1.
  Homoisocitrate <=> 2-Oxoadipate. Homoisocitrate + NAD+ <=> 2-Oxoadipate + CO2 + NADH + H+ (R01934, EC 1.1.1.87). Catalysed by homoisocitrate dehydrogenase: LYS12 (APUU_41359S).
  (S)-3-Hydroxybutanoyl-CoA <=> Acetoacetyl-CoA. (S)-3-Hydroxybutanoyl-CoA + NAD+ <=> Acetoacetyl-CoA + NADH + H+ (R01975, EC 1.1.1.35). Catalysed by 3-hydroxyacyl-CoA dehydrogenase: APUU_70127S.
  2-Hexaprenyl-3-methyl-5-hydroxy-6-methoxy-1,4-benzoquinone <=> Ubiquinone-6. 2-Hexaprenyl-3-methyl-5-hydroxy-6-methoxy-1,4-benzoquinone + S-Adenosyl-L-methionine <=> Ubiquinone-6 + S-Adenosyl-L-homocysteine (R02175, EC 2.1.1.64). Catalysed by polyprenyldihydroxybenzoate methyltransferase / 3-demethylubiquinol 3-O-methyltransferase: COQ3.
  N-Acetylornithine <=> N-Acetyl-L-glutamate 5-semialdehyde. N-Acetylornithine + 2-Oxoglutarate <=> N-Acetyl-L-glutamate 5-semialdehyde + L-Glutamate (R02283, EC 2.6.1.11). Catalysed by acetylornithine aminotransferase: ARG8 (APUU_50608S).
  Bilirubin beta-diglucuronide <=> D-Urobilinogen. Bilirubin beta-diglucuronide + 2 H2O + 3 Reduced acceptor <=> D-Urobilinogen + 2 D-Glucuronate + 3 Acceptor (R04979, EC 3.2.1.31). Catalysed by beta-glucuronidase: APUU_10176S, APUU_40829A.
  Prunasin <=> Mandelonitrile. Prunasin + H2O <=> Mandelonitrile + D-Glucose (R02558, EC 3.2.1.21). Catalysed by beta-glucosidase: APUU_30040S, APUU_30415S, APUU_51006S, APUU_61023S; beta-glucosidase: APUU_10591S, APUU_11021S, APUU_11259S, APUU_20526S, APUU_20538S, APUU_21289S, APUU_31319S, APUU_40034A, APUU_40227S, APUU_40400A, APUU_40472A, APUU_40474S, APUU_61213S, APUU_70043A, APUU_70083A, APUU_80364A, APUU_81027S.
  (R,R)-Butane-2,3-diol <=> (R)-Acetoin. (R,R)-Butane-2,3-diol + NAD+ <=> (R)-Acetoin + NADH + H+ (R02946, EC 1.1.1.4). Catalysed by (R,R)-butanediol dehydrogenase / meso-butanediol dehydrogenase / diacetyl reductase: APUU_50077A, APUU_80461S.
  Prunasin <=> Amygdalin. Prunasin + D-Glucose <=> Amygdalin + H2O (R02985, EC 3.2.1.21). Catalysed by beta-glucosidase: APUU_30040S, APUU_30415S, APUU_51006S, APUU_61023S; beta-glucosidase: APUU_10591S, APUU_11021S, APUU_11259S, APUU_20526S, APUU_20538S, APUU_21289S, APUU_31319S, APUU_40034A, APUU_40227S, APUU_40400A, APUU_40472A, APUU_40474S, APUU_61213S, APUU_70043A, APUU_70083A, APUU_80364A, APUU_81027S.
  (S)-3-Hydroxybutanoyl-CoA <=> Crotonoyl-CoA. (S)-3-Hydroxybutanoyl-CoA <=> Crotonoyl-CoA + H2O (R03026, EC 4.2.1.17). Catalysed by enoyl-CoA hydratase: APUU_10312S, ECHS1 (APUU_10935S).
  (S)-2-Methylbutanoyl-CoA <=> 2-Methylbut-2-enoyl-CoA. (S)-2-Methylbutanoyl-CoA + Acceptor <=> 2-Methylbut-2-enoyl-CoA + Reduced acceptor (R03172, EC 1.3.8.5, 1.3.8.7). Catalysed by acyl-CoA dehydrogenase: APUU_10683S, APUU_20583A, APUU_70121S; short-chain 2-methylacyl-CoA dehydrogenase: APUU_50992A.
  Links (S)-2-Methylbutanoyl-CoA and CoA. (S)-2-Methylbutanoyl-CoA + Enzyme N6-(dihydrolipoyl)lysine <=> CoA + [Dihydrolipoyllysine-residue (2-methylpropanoyl)transferase] S-(2-methylbutanoyl)dihydrolipoyllysine (R03174, EC 2.3.1.168). Catalysed by 2-oxoisovalerate dehydrogenase E2 component (dihydrolipoyl transacylase): APUU_40123A, APUU_60234A.
  Lathosterol <=> 5alpha-Cholest-8-en-3beta-ol (R03353, EC 5.3.3.5). Catalysed by cholestenol Delta-isomerase: APUU_21312A, APUU_50962A.
  5-Phosphoribosylamine <=> 5'-Phosphoribosylglycinamide. ATP + 5-Phosphoribosylamine + Glycine <=> ADP + Orthophosphate + 5'-Phosphoribosylglycinamide (R04144, EC 6.3.4.13). Catalysed by phosphoribosylamine--glycine ligase / phosphoribosylformylglycinamidine cyclo-ligase: APUU_10740S.
  5'-Phosphoribosylglycinamide <=> 5'-Phosphoribosyl-N-formylglycinamide. 10-Formyltetrahydrofolate + 5'-Phosphoribosylglycinamide <=> Tetrahydrofolate + 5'-Phosphoribosyl-N-formylglycinamide (R04325, EC 2.1.2.2). Catalysed by phosphoribosylglycinamide formyltransferase: APUU_10943S.
  5'-Phosphoribosyl-N-formylglycinamide <=> 2-(Formamido)-N1-(5'-phosphoribosyl)acetamidine. ATP + 5'-Phosphoribosyl-N-formylglycinamide + L-Glutamine + H2O <=> ADP + Orthophosphate + 2-(Formamido)-N1-(5'-phosphoribosyl)acetamidine + L-Glutamate (R04463, EC 6.3.5.3). Catalysed by phosphoribosylformylglycinamidine synthase: APUU_60908A.
  2-(Formamido)-N1-(5'-phosphoribosyl)acetamidine <=> Aminoimidazole ribotide. ATP + 2-(Formamido)-N1-(5'-phosphoribosyl)acetamidine <=> ADP + Orthophosphate + Aminoimidazole ribotide (R04208, EC 6.3.3.1). Catalysed by phosphoribosylamine--glycine ligase / phosphoribosylformylglycinamidine cyclo-ligase: APUU_10740S.
  1-(5-Phospho-D-ribosyl)-5-amino-4-imidazolecarboxylate <=> Aminoimidazole ribotide. 1-(5-Phospho-D-ribosyl)-5-amino-4-imidazolecarboxylate <=> Aminoimidazole ribotide + CO2 (R04209, EC 4.1.1.21). Catalysed by phosphoribosylaminoimidazole carboxylase: ADE2 (APUU_60252A).
  1-(5-Phospho-D-ribosyl)-5-amino-4-imidazolecarboxylate <=> 1-(5'-Phosphoribosyl)-5-amino-4-(N-succinocarboxamide)-imidazole. ATP + 1-(5-Phospho-D-ribosyl)-5-amino-4-imidazolecarboxylate + L-Aspartate <=> ADP + Orthophosphate + 1-(5'-Phosphoribosyl)-5-amino-4-(N-succinocarboxamide)-imidazole (R04591, EC 6.3.2.6). Catalysed by phosphoribosylaminoimidazole-succinocarboxamide synthase: ADE1 (APUU_31161A).
  1-(5'-Phosphoribosyl)-5-amino-4-(N-succinocarboxamide)-imidazole <=> 1-(5'-Phosphoribosyl)-5-amino-4-imidazolecarboxamide. 1-(5'-Phosphoribosyl)-5-amino-4-(N-succinocarboxamide)-imidazole <=> Fumarate + 1-(5'-Phosphoribosyl)-5-amino-4-imidazolecarboxamide (R04559, EC 4.3.2.2). Catalysed by adenylosuccinate lyase: ADE13 (APUU_51147A).
  1-(5'-Phosphoribosyl)-5-amino-4-imidazolecarboxamide <=> 1-(5'-Phosphoribosyl)-5-formamido-4-imidazolecarboxamide. 10-Formyltetrahydrofolate + 1-(5'-Phosphoribosyl)-5-amino-4-imidazolecarboxamide <=> Tetrahydrofolate + 1-(5'-Phosphoribosyl)-5-formamido-4-imidazolecarboxamide (R04560, EC 2.1.2.3). Catalysed by phosphoribosylaminoimidazolecarboxamide formyltransferase / IMP cyclohydrolase: ADE17.
  (2S,3S)-3-Hydroxy-2-methylbutanoyl-CoA <=> 2-Methylacetoacetyl-CoA. (2S,3S)-3-Hydroxy-2-methylbutanoyl-CoA + NAD+ <=> 2-Methylacetoacetyl-CoA + NADH + H+ (R04203, EC 1.1.1.35). Catalysed by 3-hydroxyacyl-CoA dehydrogenase: APUU_70127S.
  (2S,3S)-3-Hydroxy-2-methylbutanoyl-CoA <=> 2-Methylbut-2-enoyl-CoA. (2S,3S)-3-Hydroxy-2-methylbutanoyl-CoA <=> 2-Methylbut-2-enoyl-CoA + H2O (R04204, EC 4.2.1.17). Catalysed by enoyl-CoA hydratase: APUU_10312S, ECHS1.
  Homoisocitrate <=> (Z)-But-1-ene-1,2,4-tricarboxylate. Homoisocitrate <=> (Z)-But-1-ene-1,2,4-tricarboxylate + H2O (R04371, EC 4.2.1.36). Catalysed by homoaconitate hydratase: LYS4 (APUU_10764A).
  Lathosterol <=> 7-Dehydrocholesterol. Lathosterol + 2 Ferrocytochrome b5 + Oxygen + 2 H+ <=> 7-Dehydrocholesterol + 2 Ferricytochrome b5 + 2 H2O (R07215, EC 1.14.19.20). Catalysed by Delta7-sterol 5-desaturase: ERG3_1, ERG3_2, APUU_60236S.
  1,7-Dimethylxanthine <=> 1,7-Dimethyluric acid. 1,7-Dimethylxanthine + Oxygen + H2O <=> 1,7-Dimethyluric acid + Hydrogen peroxide (R07977, EC 1.17.3.2). Catalysed by xanthine dehydrogenase/oxidase: APUU_31650S, APUU_40979S.
  Versiconol acetate <=> Versiconol. Versiconol acetate + H2O <=> Versiconol + Acetate (R10398, EC 3.1.1.94). Catalysed by versiconal hemiacetal acetate esterase: APUU_10059S, APUU_20047S.
  meso-2,3-Butanediol <=> (S)-Acetoin. meso-2,3-Butanediol + NAD+ <=> (S)-Acetoin + NADH + H+ (R10504, EC 1.1.1.-). Catalysed by (R,R)-butanediol dehydrogenase / meso-butanediol dehydrogenase / diacetyl reductase: APUU_50077A, APUU_80461S.
  Very-long-chain (3R)-3-hydroxyacyl-CoA <=> Very-long-chain 3-oxoacyl-CoA. Very-long-chain (3R)-3-hydroxyacyl-CoA + NADP+ <=> Very-long-chain 3-oxoacyl-CoA + NADPH + H+ (R10826, EC 1.1.1.330). Catalysed by 17beta-estradiol 17-dehydrogenase / very-long-chain 3-oxoacyl-CoA reductase: APUU_10874S.
  Very-long-chain (3R)-3-hydroxyacyl-CoA <=> Very-long-chain trans-2,3-dehydroacyl-CoA. Very-long-chain (3R)-3-hydroxyacyl-CoA <=> Very-long-chain trans-2,3-dehydroacyl-CoA + H2O (R10827, EC 4.2.1.134). Catalysed by very-long-chain (3R)-3-hydroxyacyl-CoA dehydratase: APUU_21043A, APUU_30827A.
  Very-long-chain trans-2,3-dehydroacyl-CoA <=> Very-long-chain acyl-CoA. Very-long-chain acyl-CoA + NADP+ <=> Very-long-chain trans-2,3-dehydroacyl-CoA + NADPH + H+ (R10828, EC 1.3.1.93). Catalysed by very-long-chain enoyl-CoA reductase: TSC13 (APUU_21089A).
  UDP-glucose <=> D-Glucose 1-phosphate. UTP + D-Glucose 1-phosphate <=> Diphosphate + UDP-glucose (R00289, EC 2.7.7.9). Catalysed by UTP--glucose-1-phosphate uridylyltransferase: UGP1 (APUU_31616A).
  UDP-glucose <=> Amylose. UDP-glucose + Amylose <=> UDP + Amylose (R00292, EC 2.4.1.11). Catalysed by glycogen synthase: GSY1 (APUU_41564S); glycogenin: GLG2 (APUU_40267S).
  D-Fructose <=> D-Fructose 6-phosphate. ATP + D-Fructose <=> ADP + D-Fructose 6-phosphate (R00760, EC 2.7.1.1). Catalysed by hexokinase: GLK1, APUU_60503A, APUU_80043S, HXK1.
  Sucrose <=> D-Fructose. Sucrose + H2O <=> D-Fructose + D-Glucose (R00801, EC 3.2.1.20, 3.2.1.26). Catalysed by alpha-glucosidase: APUU_20400A, APUU_21032A, APUU_31036S, APUU_40663S, APUU_50855S; beta-fructofuranosidase: APUU_10537A, APUU_11298S.
  UDP-glucose <=> alpha,alpha'-Trehalose 6-phosphate. UDP-glucose + alpha-D-Glucose 6-phosphate <=> UDP + alpha,alpha'-Trehalose 6-phosphate (R02737, EC 2.4.1.15). Catalysed by trehalose 6-phosphate synthase: TPS1 (APUU_40027A), APUU_40865A; trehalose 6-phosphate synthase/phosphatase: TPS2 (APUU_31480A).
  alpha,alpha'-Trehalose 6-phosphate <=> alpha,alpha-Trehalose. alpha,alpha'-Trehalose 6-phosphate + H2O <=> alpha,alpha-Trehalose + Orthophosphate (R02778, EC 3.1.3.12). Catalysed by trehalose 6-phosphate synthase/phosphatase: TPS2.
  (S)-3-Methyl-2-oxopentanoic acid + Enzyme N6-(lipoyl)lysine <=> [Dihydrolipoyllysine-residue (2-methylpropanoyl)transferase] S-(2-methylbutanoyl)dihydrolipoyllysine + CO2 (R04225, EC 1.2.4.4). Catalysed by 2-oxoisovalerate dehydrogenase E1 component subunit alpha: APUU_21387A, APUU_40124S; 2-oxoisovalerate dehydrogenase E1 component subunit beta: APUU_40125A, APUU_61006S.
  Episterol + 2 Ferrocytochrome b5 + Oxygen + 2 H+ <=> 5,7,24(28)-Ergostatrienol + 2 Ferricytochrome b5 + 2 H2O (R07505). Catalysed by Delta7-sterol 5-desaturase: ERG3_1, ERG3_2, APUU_60236S.
  Enzyme N6-(dihydrolipoyl)lysine + NAD+ <=> Enzyme N6-(lipoyl)lysine + NADH + H+ (R07618, EC 1.8.1.4). Catalysed by dihydrolipoyl dehydrogenase: LPD1.

[Other genes on the map]
  APUU_21571A: uncharacterized protein [K01568; EC 4.1.1.1]
  PDC1 (APUU_30977S): pyruvate decarboxylase 1 [K01568; EC 4.1.1.1]
  APUU_61365S: uncharacterized protein [K01568; EC 4.1.1.1]
  APUU_70326S: uncharacterized protein [K01568; EC 4.1.1.1]
  APUU_11067S: isopenicillin-N N-acyltransferase like protein [K19200]
  APUU_20083S: isopenicillin-N N-acyltransferase like protein [K19200]
  APUU_40091S: isopenicillin-N N-acyltransferase like protein [K19200]
  APUU_70092S: isopenicillin-N N-acyltransferase like protein [K19200]
  APUU_51264S: uncharacterized protein [K20247; EC 4.4.1.36]

[Modules complete in this genome]
  Valine/isoleucine biosynthesis, pyruvate => valine / 2-oxobutanoate => isoleucine (M00019)
  Shikimate pathway, phosphoenolpyruvate + erythrose-4P => chorismate (M00022)
  Tryptophan biosynthesis, chorismate => tryptophan (M00023)
  Phenylalanine biosynthesis, chorismate => phenylpyruvate => phenylalanine (M00024)
  C10-C20 isoprenoid biosynthesis, non-plant eukaryotes (M00367)
  Histidine biosynthesis, PRPP => histidine (M00026)
  Glyoxylate cycle (M00012)
  Threonine biosynthesis, aspartate => homoserine => threonine (M00018)
  Penicillin biosynthesis, aminoadipate + cycteine + valine => penicillin (M00672)
  C5 isoprenoid biosynthesis, mevalonate pathway (M00095)
  Leucine biosynthesis, 2-oxoisovalerate => 2-oxoisocaproate (M00432)
  Ergothioneine biosynthesis, fungi, histidine => ergothioneine (M01061)
  Ferricrocin biosynthesis, ornithine => ferricrocin (M01070)
  Fusarinine C biosynthesis, ornithine => fusarinine C (M01071)

[Related pathways]
  Glycolysis / Gluconeogenesis; Citrate cycle (TCA cycle); Pentose phosphate pathway; Ascorbate and aldarate metabolism; Steroid biosynthesis; Ubiquinone and other terpenoid-quinone biosynthesis; Arginine biosynthesis; Purine metabolism; Caffeine metabolism; Alanine, aspartate and glutamate metabolism; Aflatoxin biosynthesis; Glycine, serine and threonine metabolism; Monobactam biosynthesis; Cysteine and methionine metabolism; Valine, leucine and isoleucine degradation; Valine, leucine and isoleucine biosynthesis; Lysine biosynthesis; Penicillin and cephalosporin biosynthesis; Carbapenem biosynthesis; Histidine metabolism; Tryptophan metabolism; Phenylalanine, tyrosine and tryptophan biosynthesis; Indole diterpene alkaloid biosynthesis; Staurosporine biosynthesis; Phosphonate and phosphinate metabolism; Cyanoamino acid metabolism; Starch and sucrose metabolism; Glycerophospholipid metabolism; alpha-Linolenic acid metabolism; Glyoxylate and dicarboxylate metabolism; Butanoate metabolism; Riboflavin metabolism; Pantothenate and CoA biosynthesis; Porphyrin metabolism; Terpenoid backbone biosynthesis; Diterpenoid biosynthesis; Carotenoid biosynthesis; Sesquiterpenoid and triterpenoid biosynthesis; Biosynthesis of various plant secondary metabolites
